One subsystem of AGORA2 Coprobacillus sp 3 3 56FAA, a genome-scale metabolic model of Coprobacillus sp 3 3 56FAA, version 2.01: 10 reactions and 7 genes.

1. aconitase (half-reaction A, Citrate hydro-lyase), EC 4.2.1.3
   Citrate <=> cis-Aconitate + H2O  (cytosol)
   Genes: HMPREF1021_RS01165 and unknown gene

2. aconitase (half-reaction B, Isocitrate hydro-lyase), EC 4.2.1.3
   cis-Aconitate + H2O <=> Isocitrate  (cytosol)
   Genes: HMPREF1021_RS01165 and unknown gene

3. isocitrate dehydrogenase NAD, EC 1.1.1.41
   Isocitrate + NAD+ <=> 2-Oxoglutarate + CO2 + NADH  (cytosol)
   Genes: HMPREF1021_RS01170

4. isocitrate dehydrogenase (NADP), EC 1.1.1.42
   Isocitrate + NADP+ <=> 2-Oxoglutarate + CO2 + NADPH  (cytosol)

5. fumarate reductase, EC 1.3.99.1
   2-Demethylmenaquinol 8 + Fumarate => 2-Demethylmenaquinone 8 + Succinate  (cytosol)

6. fumarate reductase, EC 1.3.99.1
   Fumarate + Ubiquinol-8 => Ubiquinone-8 + Succinate  (cytosol)

7. Fumarase, EC 4.2.1.2
   Fumarate + H2O <=> L-malate  (cytosol)
   Genes: HMPREF1021_RS19155 or HMPREF1021_RS19160

8. Malate Dehydrogenase, EC 1.1.1.299, 1.1.1.37
   L-malate + NAD+ <=> H+ + NADH + Oxaloacetate  (cytosol)
   Genes: HMPREF1021_RS08285

9. Oxaloacetate synthase, reversible, EC 2.3.3.1, 2.3.3.3, 4.1.3.7
   Citrate + CoA + H+ <=> Acetyl-CoA + H2O + Oxaloacetate  (cytosol)
   Genes: HMPREF1021_RS18115

10. phosphoenolpyruvate carboxykinase, EC 4.1.1.49
   ATP + Oxaloacetate <=> ADP + CO2 + Phosphoenolpyruvate  (cytosol)
   Genes: HMPREF1021_RS07900

Genes: HMPREF1021_RS01165, HMPREF1021_RS19155, HMPREF1021_RS19160, HMPREF1021_RS01170, HMPREF1021_RS08285, HMPREF1021_RS18115, HMPREF1021_RS07900

Subsystem: Citric acid cycle